Cardiolipin Biosynthesis CL(20:4(5Z,8Z,11Z,14Z)/20:3(11Z,14Z,17Z)/18:1(9Z)/22:5(7Z,10Z,13Z,16Z,19Z)) (SMP0248824)

Organism: Homo sapiens
Category: Metabolite Pathway / Metabolic

Description:
Cardiolipin (CL) is an important component of the inner mitochondrial membrane where it constitutes about 20% of the total lipid composition. It is essential for the optimal function of numerous enzymes that are involved in mitochondrial energy metabolism (Wikipedia). Cardiolipin biosynthesis occurs mainly in the mitochondria, but there also exists an alternative synthesis route for CDP-diacylglycerol that takes place in the endoplasmic reticulum. This second route may supplement this pathway. All membrane-localized enzymes are coloured dark green in the image. First, dihydroxyacetone phosphate (or glycerone phosphate) from glycolysis is used by the cytosolic enzyme glycerol-3-phosphate dehydrogenase [NAD(+)] to synthesize sn-glycerol 3-phosphate. Second, the mitochondrial outer membrane enzyme glycerol-3-phosphate acyltransferase esterifies an acyl-group to the sn-1 position of sn-glycerol 3-phosphate to form 1-acyl-sn-glycerol 3-phosphate (lysophosphatidic acid or LPA). Third, the enzyme 1-acyl-sn-glycerol-3-phosphate acyltransferase converts LPA into phosphatidic acid (PA or 1,2-diacyl-sn-glycerol 3-phosphate) by esterifying an acyl-group to the sn-2 position of the glycerol backbone. PA is then transferred to the inner mitochondrial membrane to continue cardiolipin synthesis. Fourth, magnesium-dependent phosphatidate cytidylyltransferase catalyzes the conversion of PA into CDP-diacylglycerol. Fifth, CDP-diacylglycerol--glycerol-3-phosphate 3-phosphatidyltransferase synthesizes phosphatidylglycerophosphate (PGP). Sixth, phosphatidylglycerophosphatase and protein-tyrosine phosphatase dephosphorylates PGP to form phosphatidylglycerol (PG). Last, cardiolipin synthase catalyzes the synthesis of cardiolipin by transferring a phosphatidyl group from a second CDP-diacylglycerol to PG. It requires a divalent metal cation cofactor.

Reactions among these elements:
1. Dihydroxyacetone phosphate + NADH => Glycerol 3-phosphate + NAD; catalyst: Glycerol-3-phosphate dehydrogenase [NAD(+)], cytoplasmic (GPD1)
2. Arachidonyl-CoA + Glycerol 3-phosphate => Coenzyme A + LysoPA(20:4(5Z,8Z,11Z,14Z)/0:0); catalyst: Glycerol-3-phosphate acyltransferase (GPAM)

Proteins:
Glycerol-3-phosphate dehydrogenase [NAD(+)], cytoplasmic (GPD1, P21695); 1-Acyl-sn-glycerol-3-phosphate acyltransferase epsilon (AGPAT5, Q9NUQ2); Phosphatidate cytidylyltransferase 2 (CDS2, O95674); CDP-diacylglycerol--glycerol-3-phosphate 3-phosphatidyltransferase, mitochondrial (PGS1, Q32NB8); Phosphatidylglycerophosphatase and protein-tyrosine phosphatase 1 (PTPMT1, Q8WUK0); Cardiolipin synthase (CRLS1, Q9UJA2); Glycerol-3-phosphate acyltransferase

Genes in the diagram:
GPAM

Metabolites:
Arachidonyl-CoA; CDP-DG(18:1(9Z)/22:5(7Z,10Z,13Z,16Z,19Z)); Coenzyme A; Cytidine monophosphate; Cytidine triphosphate; Dihydroxyacetone phosphate; Eicosatrienoyl-CoA; Glycerol 3-phosphate; Hydrogen Ion; LysoPA(20:4(5Z,8Z,11Z,14Z)/0:0); NAD; NADH; PG(16:0/16:0); Phosphate; Pyrophosphate; Water

References:
PMID 16678169, PMID 21173190, PMID 22409430, PMID 18238778, PMID 16460752, PMID 24549054, PMID 7772607, PMID 14702039, PMID 17974005